AGORA2 Escherichia coli O7 K1 str CE10: Transport, periplasmatic (part 1 of 6)
Organism: Escherichia coli O7 K1 str CE10
1151 reactions.

1. 1,5-Diaminopentane diffusion extracellular to periplasm (15DAPtex)
   1,5-Diaminopentane [extracellular space] ⇌ 1,5-Diaminopentane [periplasm]

2. Lysine/Cadaverine antiporter, periplasmatic (CADVtpp)
   1,5-Diaminopentane [cytosol] + H+ [periplasm] + L-lysine [periplasm] ⇌ 1,5-Diaminopentane [periplasm] + H+ [cytosol] + L-lysine [cytosol]

3. L-lysine reversible transport via proton symport, periplasmatic (LYSt2rpp)
   H+ [periplasm] + L-lysine [periplasm] ⇌ H+ [cytosol] + L-lysine [cytosol]

4. L-lysine transport out via proton antiport (cytoplasm to extracellular), periplasmatic (LYSt3pp)
   H+ [periplasm] + L-lysine [cytosol] → H+ [cytosol] + L-lysine [periplasm]

5. L-lysine diffusion extracellular to periplasm (LYS_Ltex)
   L-lysine [extracellular space] ⇌ L-lysine [periplasm]

6. 1,5-Diaminopentane (cadaverine) export, periplasmatic (15DAPtpp)
   1,5-Diaminopentane [cytosol] → 1,5-Diaminopentane [periplasm]

7. 1-hydroxy S-ibuprofen-glucuronide diffusion extracellular to periplasm (1HIBUPGLU_Stex)
   1-hydroxy S-ibuprofen-glucuronide [extracellular space] ⇌ 1-hydroxy S-ibuprofen-glucuronide [periplasm]

8. Glucuronate transport in via proton symport (in),1-hydroxy S-ibuprofen-glucuronide, periplasmatic (1HIBUPGLU_St2pp)
   1-hydroxy S-ibuprofen-glucuronide [periplasm] + H+ [periplasm] → 1-hydroxy S-ibuprofen-glucuronide [cytosol] + H+ [cytosol]

9. beta-glucuronidase reaction product export,1-hydroxy S-ibuprofen, periplasmatic (1HIBUP_Stepp)
   1-hydroxy S-ibuprofen [cytosol] → 1-hydroxy S-ibuprofen [periplasm]

10. 1-hydroxy S-ibuprofen diffusion extracellular to periplasm (1HIBUP_Stex)
   1-hydroxy S-ibuprofen [extracellular space] ⇌ 1-hydroxy S-ibuprofen [periplasm]

11. 1-OH-midazolam-glucuronide diffusion extracellular to periplasm (1HMDGLUCtex)
   1-OH-midazolam-glucuronide [extracellular space] ⇌ 1-OH-midazolam-glucuronide [periplasm]

12. Glucuronate transport in via proton symport 1-OH-midazolam-glucuronide, periplasmatic (1HMDGLUCt2pp)
   1-OH-midazolam-glucuronide [periplasm] + H+ [periplasm] → 1-OH-midazolam-glucuronide [cytosol] + H+ [cytosol]

13. beta-glucuronidase reaction product export 1-OH-midazolam, periplasmatic (1OHMDZtepp)
   1-OH-midazolam [cytosol] → 1-OH-midazolam [periplasm]

14. 1-OH-midazolam diffusion extracellular to periplasm (1OHMDZtex)
   1-OH-midazolam [extracellular space] ⇌ 1-OH-midazolam [periplasm]

15. 2-Dehydro-3-deoxy-D-gluconate diffusion extracellular to periplasm (2DDGLCNtex)
   2-Dehydro-3-deoxy-D-gluconate [extracellular space] ⇌ 2-Dehydro-3-deoxy-D-gluconate [periplasm]

16. 2-dehydro-3-deoxy-D-gluconate transport via proton symport, reversible, periplasmatic (DDGLCNt2rpp)
   2-Dehydro-3-deoxy-D-gluconate [periplasm] + H+ [periplasm] ⇌ 2-Dehydro-3-deoxy-D-gluconate [cytosol] + H+ [cytosol]

17. 2-Demethylmenaquinone 8 diffusion extracellular to periplasm (2DMMQ8tex)
   2-Demethylmenaquinone 8 [extracellular space] ⇌ 2-Demethylmenaquinone 8 [periplasm]

18. 2-Demethylmenaquinone 8 uptake via ABC transporter, periplasmatic (2DMMQ8abcpp)
   2-Demethylmenaquinone 8 [periplasm] + ATP [cytosol] + H2O [cytosol] → 2-Demethylmenaquinone 8 [cytosol] + ADP [cytosol] + H+ [cytosol] + phosphate [cytosol]

19. 2-hydroxy-atorvastatin-acyl-glucuronide diffusion extracellular to periplasm (2HATVACIDGLUCtex)
   2-hydroxy-atorvastatin-acyl-glucuronide [extracellular space] ⇌ 2-hydroxy-atorvastatin-acyl-glucuronide [periplasm]

20. Glucuronate transport in via proton symport 2-hydroxy-atorvastatin-acyl-glucuronide, periplasmatic (2HATVACIDGLUCt2pp)
   2-hydroxy-atorvastatin-acyl-glucuronide [periplasm] + H+ [periplasm] → 2-hydroxy-atorvastatin-acyl-glucuronide [cytosol] + H+ [cytosol]

21. beta-glucuronidase reaction product export 2-hydroxy-atorvastatin-acid / ortho-hydroxy-atorvastatin acid, periplasmatic (2HATVACIDtepp)
   2-hydroxy-atorvastatin-acid / ortho-hydroxy-atorvastatin acid [cytosol] → 2-hydroxy-atorvastatin-acid / ortho-hydroxy-atorvastatin acid [periplasm]

22. 2-hydroxy-atorvastatin-acid / ortho-hydroxy-atorvastatin acid diffusion extracellular to periplasm (2HATVACIDtex)
   2-hydroxy-atorvastatin-acid / ortho-hydroxy-atorvastatin acid [extracellular space] ⇌ 2-hydroxy-atorvastatin-acid / ortho-hydroxy-atorvastatin acid [periplasm]

23. 2-hydroxy-atorvastatin-lactone-glucuronide diffusion extracellular to periplasm (2HATVLACGLUCtex)
   2-hydroxy-atorvastatin-lactone-glucuronide [extracellular space] ⇌ 2-hydroxy-atorvastatin-lactone-glucuronide [periplasm]

24. Glucuronate transport in via proton symport 2-hydroxy-atorvastatin-lactone-glucuronide, periplasmatic (2HATVLACGLUCt2pp)
   2-hydroxy-atorvastatin-lactone-glucuronide [periplasm] + H+ [periplasm] → 2-hydroxy-atorvastatin-lactone-glucuronide [cytosol] + H+ [cytosol]

25. beta-glucuronidase reaction product export 2-hydroxy-atorvastatin-lactone / ortho-hydroxy-atorvastatin lactone, periplasmatic (2HATVLACtepp)
   2-hydroxy-atorvastatin-lactone / ortho-hydroxy-atorvastatin lactone [cytosol] → 2-hydroxy-atorvastatin-lactone / ortho-hydroxy-atorvastatin lactone [periplasm]

26. 2-hydroxy-atorvastatin-lactone / ortho-hydroxy-atorvastatin lactone diffusion extracellular to periplasm (2HATVLACtex)
   2-hydroxy-atorvastatin-lactone / ortho-hydroxy-atorvastatin lactone [extracellular space] ⇌ 2-hydroxy-atorvastatin-lactone / ortho-hydroxy-atorvastatin lactone [periplasm]

27. 2-hydroxy S-ibuprofen-glucuronide diffusion extracellular to periplasm (2HIBUPGLU_Stex)
   2-hydroxy S-ibuprofen-glucuronide [extracellular space] ⇌ 2-hydroxy S-ibuprofen-glucuronide [periplasm]

28. Glucuronate transport in via proton symport (in),2-hydroxy S-ibuprofen-glucuronide, periplasmatic (2HIBUPGLU_St2pp)
   2-hydroxy S-ibuprofen-glucuronide [periplasm] + H+ [periplasm] → 2-hydroxy S-ibuprofen-glucuronide [cytosol] + H+ [cytosol]

29. beta-glucuronidase reaction product export,2-hydroxy-S-ibuprofen, periplasmatic (2HIBUP_Stepp)
   2-hydroxy-S-ibuprofen [cytosol] → 2-hydroxy-S-ibuprofen [periplasm]

30. 2-hydroxy-S-ibuprofen diffusion extracellular to periplasm (2HIBUP_Stex)
   2-hydroxy-S-ibuprofen [extracellular space] ⇌ 2-hydroxy-S-ibuprofen [periplasm]

31. 2-Hydroxyphenylacetate diffusion extracellular to periplasm (2HYOXPLACtex)
   2-Hydroxyphenylacetate [extracellular space] ⇌ 2-Hydroxyphenylacetate [periplasm]

32. 2-Hydroxyphenylacetate transport in via proton symport reversible, periplasmatic (2HYOXPLACt2rpp)
   2-Hydroxyphenylacetate [periplasm] + H+ [periplasm] ⇌ 2-Hydroxyphenylacetate [cytosol] + H+ [cytosol]

33. 2-Oxobutanoate diffusion extracellular to periplasm (2OBUTtex)
   2-Oxobutanoate [extracellular space] ⇌ 2-Oxobutanoate [periplasm]

34. 2-Oxobutanoate transport via proton symport, reversible, periplasmatic (2OBUTt2rpp)
   2-Oxobutanoate [periplasm] + H+ [periplasm] ⇌ 2-Oxobutanoate [cytosol] + H+ [cytosol]

35. 2-Hydroxy Carbamazepine Glucuronide diffusion extracellular to periplasm (2OH_CBZ_GLCtex)
   2-Hydroxy Carbamazepine Glucuronide [extracellular space] ⇌ 2-Hydroxy Carbamazepine Glucuronide [periplasm]

36. Glucuronate transport in via proton symport 2-Hydroxy Carbamazepine Glucuronide, periplasmatic (2OH_CBZ_GLCt2pp)
   2-Hydroxy Carbamazepine Glucuronide [periplasm] + H+ [periplasm] → 2-Hydroxy Carbamazepine Glucuronide [cytosol] + H+ [cytosol]

37. beta-glucuronidase reaction product export 2-Hydroxycarbamazepine, periplasmatic (2OH_CBZtepp)
   2-Hydroxycarbamazepine [cytosol] → 2-Hydroxycarbamazepine [periplasm]

38. 2-Hydroxycarbamazepine diffusion extracellular to periplasm (2OH_CBZtex)
   2-Hydroxycarbamazepine [extracellular space] ⇌ 2-Hydroxycarbamazepine [periplasm]

39. 2-Hydroxymetronidazole Glucuronide diffusion extracellular to periplasm (2OH_MTZ_GLCtex)
   2-Hydroxymetronidazole Glucuronide [extracellular space] ⇌ 2-Hydroxymetronidazole Glucuronide [periplasm]

40. Glucuronate transport in via proton symport 2-Hydroxymetronidazole Glucuronide, periplasmatic (2OH_MTZ_GLCt2pp)
   2-Hydroxymetronidazole Glucuronide [periplasm] + H+ [periplasm] → 2-Hydroxymetronidazole Glucuronide [cytosol] + H+ [cytosol]

41. beta-glucuronidase reaction product export 2-Hydroxymetronidazole, periplasmatic (2OH_MTZtepp)
   2-Hydroxymetronidazole [cytosol] → 2-Hydroxymetronidazole [periplasm]

42. 2-Hydroxymetronidazole diffusion extracellular to periplasm (2OH_MTZtex)
   2-Hydroxymetronidazole [extracellular space] ⇌ 2-Hydroxymetronidazole [periplasm]

43. L-dopa diffusion extracellular to periplasm (34DHPHEtex)
   L-dopa [extracellular space] ⇌ L-dopa [periplasm]

44. L-Dopa/Dopamine antiport, periplasmatic (DOPA34DHPHEtpp)
   L-dopa [periplasm] + Dopamine [cytosol] ⇌ L-dopa [cytosol] + Dopamine [periplasm]

45. Dopamine diffusion extracellular to periplasm (DOPAtex)
   Dopamine [extracellular space] ⇌ Dopamine [periplasm]

46. 3-hydroxy S-ibuprofen-glucuronide diffusion extracellular to periplasm (3HIBUPGLU_Stex)
   3-hydroxy S-ibuprofen-glucuronide [extracellular space] ⇌ 3-hydroxy S-ibuprofen-glucuronide [periplasm]

47. Glucuronate transport in via proton symport (in),3-hydroxy S-ibuprofen-glucuronide, periplasmatic (3HIBUPGLU_St2pp)
   3-hydroxy S-ibuprofen-glucuronide [periplasm] + H+ [periplasm] → 3-hydroxy S-ibuprofen-glucuronide [cytosol] + H+ [cytosol]

48. beta-glucuronidase reaction product export,3-hydroxy S-ibuprofen, periplasmatic (3HIBUP_Stepp)
   3-hydroxy S-ibuprofen [cytosol] → 3-hydroxy S-ibuprofen [periplasm]

49. 3-hydroxy S-ibuprofen diffusion extracellular to periplasm (3HIBUP_Stex)
   3-hydroxy S-ibuprofen [extracellular space] ⇌ 3-hydroxy S-ibuprofen [periplasm]

50. beta-glucuronidase reaction product export 3-methoxy-acetaminophen, periplasmatic (3MEACMPtepp)
   3-methoxy-acetaminophen [cytosol] → 3-methoxy-acetaminophen [periplasm]

51. 3-methoxy-acetaminophen diffusion extracellular to periplasm (3MEACMPtex)
   3-methoxy-acetaminophen [extracellular space] ⇌ 3-methoxy-acetaminophen [periplasm]

52. 3-Hydroxy Carbamazepine Glucuronide diffusion extracellular to periplasm (3OH_CBZ_GLCtex)
   3-Hydroxy Carbamazepine Glucuronide [extracellular space] ⇌ 3-Hydroxy Carbamazepine Glucuronide [periplasm]

53. Glucuronate transport in via proton symport 3-Hydroxy Carbamazepine Glucuronide, periplasmatic (3OH_CBZ_GLCt2pp)
   3-Hydroxy Carbamazepine Glucuronide [periplasm] + H+ [periplasm] → 3-Hydroxy Carbamazepine Glucuronide [cytosol] + H+ [cytosol]

54. beta-glucuronidase reaction product export 3-Hydroxycarbamazepine, periplasmatic (3OH_CBZtepp)
   3-Hydroxycarbamazepine [cytosol] → 3-Hydroxycarbamazepine [periplasm]

55. 3-Hydroxycarbamazepine diffusion extracellular to periplasm (3OH_CBZtex)
   3-Hydroxycarbamazepine [extracellular space] ⇌ 3-Hydroxycarbamazepine [periplasm]

56. 3-Hydroxydesloratadine Glucuronide diffusion extracellular to periplasm (3OH_DLOR_GLCtex)
   3-Hydroxydesloratadine Glucuronide [extracellular space] ⇌ 3-Hydroxydesloratadine Glucuronide [periplasm]

57. Glucuronate transport in via proton symport 3-Hydroxydesloratadine Glucuronide, periplasmatic (3OH_DLOR_GLCt2pp)
   3-Hydroxydesloratadine Glucuronide [periplasm] + H+ [periplasm] → 3-Hydroxydesloratadine Glucuronide [cytosol] + H+ [cytosol]

58. beta-glucuronidase reaction product export 3-Hydroxydesloratadine, periplasmatic (3OH_DLORtepp)
   3-Hydroxydesloratadine [cytosol] → 3-Hydroxydesloratadine [periplasm]

59. 3-Hydroxydesloratadine diffusion extracellular to periplasm (3OH_DLORtex)
   3-Hydroxydesloratadine [extracellular space] ⇌ 3-Hydroxydesloratadine [periplasm]

60. 3-Hydroxy N-Desethylamiodarone Glucuronide (3-Hydroxy_MDEA_Glc) (M15) diffusion extracellular to periplasm (3OH_MDEA_GLCtex)
   3-Hydroxy N-Desethylamiodarone Glucuronide (3-Hydroxy_MDEA_Glc) (M15) [extracellular space] ⇌ 3-Hydroxy N-Desethylamiodarone Glucuronide (3-Hydroxy_MDEA_Glc) (M15) [periplasm]

61. Glucuronate transport in via proton symport 3-Hydroxy N-Desethylamiodarone Glucuronide (3-Hydroxy_MDEA_Glc) (M15), periplasmatic (3OH_MDEA_GLCt2pp)
   3-Hydroxy N-Desethylamiodarone Glucuronide (3-Hydroxy_MDEA_Glc) (M15) [periplasm] + H+ [periplasm] → 3-Hydroxy N-Desethylamiodarone Glucuronide (3-Hydroxy_MDEA_Glc) (M15) [cytosol] + H+ [cytosol]

62. beta-glucuronidase reaction product export 3-Hydroxy N-Desethylamiodarone (3-Hydroxy_MDEA) (M8), periplasmatic (3OH_MDEAtepp)
   3-Hydroxy N-Desethylamiodarone (3-Hydroxy_MDEA) (M8) [cytosol] → 3-Hydroxy N-Desethylamiodarone (3-Hydroxy_MDEA) (M8) [periplasm]

63. 3-Hydroxy N-Desethylamiodarone (3-Hydroxy_MDEA) (M8) diffusion extracellular to periplasm (3OH_MDEAtex)
   3-Hydroxy N-Desethylamiodarone (3-Hydroxy_MDEA) (M8) [extracellular space] ⇌ 3-Hydroxy N-Desethylamiodarone (3-Hydroxy_MDEA) (M8) [periplasm]

64. 3-Hydroxymorphinan O-Glucuronide diffusion extracellular to periplasm (3OH_MXN_GLCtex)
   3-Hydroxymorphinan O-Glucuronide [extracellular space] ⇌ 3-Hydroxymorphinan O-Glucuronide [periplasm]

65. Glucuronate transport in via proton symport 3-Hydroxymorphinan O-Glucuronide, periplasmatic (3OH_MXN_GLCt2pp)
   3-Hydroxymorphinan O-Glucuronide [periplasm] + H+ [periplasm] → 3-Hydroxymorphinan O-Glucuronide [cytosol] + H+ [cytosol]

66. beta-glucuronidase reaction product export 3-Hydroxymorphinan, periplasmatic (3OH_MXNtepp)
   3-Hydroxymorphinan [cytosol] → 3-Hydroxymorphinan [periplasm]

67. 3-Hydroxymorphinan diffusion extracellular to periplasm (3OH_MXNtex)
   3-Hydroxymorphinan [extracellular space] ⇌ 3-Hydroxymorphinan [periplasm]

68. 4-Aminobutanoate diffusion extracellular to periplasm (4ABUTtex)
   4-Aminobutanoate [extracellular space] ⇌ 4-Aminobutanoate [periplasm]

69. 4-aminobutyrate reversible transport in via proton symport, irreversible, periplasmatic (ABUTt2pp)
   4-Aminobutanoate [periplasm] + H+ [periplasm] → 4-Aminobutanoate [cytosol] + H+ [cytosol]

70. 4-aminobutyrate/glutamate antiport, periplasmatic (GLUABUTt7pp)
   4-Aminobutanoate [cytosol] + L-glutamate [periplasm] ⇌ 4-Aminobutanoate [periplasm] + L-glutamate [cytosol]

71. 4-Aminobenzoate diffusion extracellular to periplasm (4ABZtex)
   4-Aminobenzoate [extracellular space] ⇌ 4-Aminobenzoate [periplasm]

72. 4-aminobenzoic acid transport via proton symport, periplasmatic (4ABZt2pp)
   4-Aminobenzoate [periplasm] + H+ [periplasm] → 4-Aminobenzoate [cytosol] + H+ [cytosol]

73. 4-Dehydroxytempol 1-O-Glucuronide diffusion extracellular to periplasm (4DH_TPNO_1GLCtex)
   4-Dehydroxytempol 1-O-Glucuronide [extracellular space] ⇌ 4-Dehydroxytempol 1-O-Glucuronide [periplasm]

74. Glucuronate transport in via proton symport 4-Dehydroxytempol 1-O-Glucuronide, periplasmatic (4DH_TPNO_1GLCt2pp)
   4-Dehydroxytempol 1-O-Glucuronide [periplasm] + H+ [periplasm] → 4-Dehydroxytempol 1-O-Glucuronide [cytosol] + H+ [cytosol]

75. beta-glucuronidase reaction product export 4-Dehydroxytempol, periplasmatic (4DH_TPNOtepp)
   4-Dehydroxytempol [cytosol] → 4-Dehydroxytempol [periplasm]

76. 4-Dehydroxytempol diffusion extracellular to periplasm (4DH_TPNOtex)
   4-Dehydroxytempol [extracellular space] ⇌ 4-Dehydroxytempol [periplasm]

77. 4-OH-midazolam-glucuronide diffusion extracellular to periplasm (4HMDGLUCtex)
   4-OH-midazolam-glucuronide [extracellular space] ⇌ 4-OH-midazolam-glucuronide [periplasm]

78. Glucuronate transport in via proton symport 4-OH-midazolam-glucuronide, periplasmatic (4HMDGLUCt2pp)
   4-OH-midazolam-glucuronide [periplasm] + H+ [periplasm] → 4-OH-midazolam-glucuronide [cytosol] + H+ [cytosol]

79. beta-glucuronidase reaction product export 4-OH-midazolam, periplasmatic (4OHMDZtepp)
   4-OH-midazolam [cytosol] → 4-OH-midazolam [periplasm]

80. 4-OH-midazolam diffusion extracellular to periplasm (4OHMDZtex)
   4-OH-midazolam [extracellular space] ⇌ 4-OH-midazolam [periplasm]

81. 4-Hydroxydiclofenac Glucuronide diffusion extracellular to periplasm (4OH_DCF_GLCtex)
   4-Hydroxydiclofenac Glucuronide [extracellular space] ⇌ 4-Hydroxydiclofenac Glucuronide [periplasm]

82. Glucuronate transport in via proton symport 4-Hydroxydiclofenac Glucuronide, periplasmatic (4OH_DCF_GLCt2pp)
   4-Hydroxydiclofenac Glucuronide [periplasm] + H+ [periplasm] → 4-Hydroxydiclofenac Glucuronide [cytosol] + H+ [cytosol]

83. beta-glucuronidase reaction product export 4-Hydroxydiclofenac, periplasmatic (4OH_DCFtepp)
   4-Hydroxydiclofenac [cytosol] → 4-Hydroxydiclofenac [periplasm]

84. 4-Hydroxydiclofenac diffusion extracellular to periplasm (4OH_DCFtex)
   4-Hydroxydiclofenac [extracellular space] ⇌ 4-Hydroxydiclofenac [periplasm]

85. 4-Hydroxybenzyl Ketoprofen Glucuronide diffusion extracellular to periplasm (4OH_KP_GLCtex)
   4-Hydroxybenzyl Ketoprofen Glucuronide [extracellular space] ⇌ 4-Hydroxybenzyl Ketoprofen Glucuronide [periplasm]

86. Glucuronate transport in via proton symport 4-Hydroxybenzyl Ketoprofen Glucuronide, periplasmatic (4OH_KP_GLCt2pp)
   4-Hydroxybenzyl Ketoprofen Glucuronide [periplasm] + H+ [periplasm] → 4-Hydroxybenzyl Ketoprofen Glucuronide [cytosol] + H+ [cytosol]

87. beta-glucuronidase reaction product export 4-Hydroxybenzyl Ketoprofen, periplasmatic (4OH_KPtepp)
   4-Hydroxybenzyl Ketoprofen [cytosol] → 4-Hydroxybenzyl Ketoprofen [periplasm]

88. 4-Hydroxybenzyl Ketoprofen diffusion extracellular to periplasm (4OH_KPtex)
   4-Hydroxybenzyl Ketoprofen [extracellular space] ⇌ 4-Hydroxybenzyl Ketoprofen [periplasm]

89. 4-Hydroxy Levamisole Glucuronide diffusion extracellular to periplasm (4OH_LEVOLE_GLCtex)
   4-Hydroxy Levamisole Glucuronide [extracellular space] ⇌ 4-Hydroxy Levamisole Glucuronide [periplasm]

90. Glucuronate transport in via proton symport 4-Hydroxy Levamisole Glucuronide, periplasmatic (4OH_LEVOLE_GLCt2pp)
   4-Hydroxy Levamisole Glucuronide [periplasm] + H+ [periplasm] → 4-Hydroxy Levamisole Glucuronide [cytosol] + H+ [cytosol]

91. beta-glucuronidase reaction product export 4-Hydroxy Levamisole (M1), periplasmatic (4OH_LEVOLEtepp)
   4-Hydroxy Levamisole (M1) [cytosol] → 4-Hydroxy Levamisole (M1) [periplasm]

92. 4-Hydroxy Levamisole (M1) diffusion extracellular to periplasm (4OH_LEVOLEtex)
   4-Hydroxy Levamisole (M1) [extracellular space] ⇌ 4-Hydroxy Levamisole (M1) [periplasm]

93. 4-Hydroxymethamphetamine Glucuronide diffusion extracellular to periplasm (4OH_METH_GLCtex)
   4-Hydroxymethamphetamine Glucuronide [extracellular space] ⇌ 4-Hydroxymethamphetamine Glucuronide [periplasm]

94. Glucuronate transport in via proton symport 4-Hydroxymethamphetamine Glucuronide, periplasmatic (4OH_METH_GLCt2pp)
   4-Hydroxymethamphetamine Glucuronide [periplasm] + H+ [periplasm] → 4-Hydroxymethamphetamine Glucuronide [cytosol] + H+ [cytosol]

95. beta-glucuronidase reaction product export 4-Hydroxymethamphetamine, periplasmatic (4OH_METHtepp)
   4-Hydroxymethamphetamine [cytosol] → 4-Hydroxymethamphetamine [periplasm]

96. 4-Hydroxymethamphetamine diffusion extracellular to periplasm (4OH_METHtex)
   4-Hydroxymethamphetamine [extracellular space] ⇌ 4-Hydroxymethamphetamine [periplasm]

97. 4-Hydroxypropranolol Glucuronide diffusion extracellular to periplasm (4OH_PROPL_GLCtex)
   4-Hydroxypropranolol Glucuronide [extracellular space] ⇌ 4-Hydroxypropranolol Glucuronide [periplasm]

98. Glucuronate transport in via proton symport 4-Hydroxypropranolol Glucuronide, periplasmatic (4OH_PROPL_GLCt2pp)
   4-Hydroxypropranolol Glucuronide [periplasm] + H+ [periplasm] → 4-Hydroxypropranolol Glucuronide [cytosol] + H+ [cytosol]

99. beta-glucuronidase reaction product export 4-Hydroxypropanolol, periplasmatic (4OH_PROPLtepp)
   4-Hydroxypropanolol [cytosol] → 4-Hydroxypropanolol [periplasm]

100. 4-Hydroxypropanolol diffusion extracellular to periplasm (4OH_PROPLtex)
   4-Hydroxypropanolol [extracellular space] ⇌ 4-Hydroxypropanolol [periplasm]

101. 4-Hydroxy Triazolam Glucuronide diffusion extracellular to periplasm (4OH_TRZ_GLCtex)
   4-Hydroxy Triazolam Glucuronide [extracellular space] ⇌ 4-Hydroxy Triazolam Glucuronide [periplasm]

102. Glucuronate transport in via proton symport 4-Hydroxy Triazolam Glucuronide, periplasmatic (4OH_TRZ_GLCt2pp)
   4-Hydroxy Triazolam Glucuronide [periplasm] + H+ [periplasm] → 4-Hydroxy Triazolam Glucuronide [cytosol] + H+ [cytosol]

103. beta-glucuronidase reaction product export 4-Hydroxytriazolam, periplasmatic (4OH_TRZtepp)
   4-Hydroxytriazolam [cytosol] → 4-Hydroxytriazolam [periplasm]

104. 4-Hydroxytriazolam diffusion extracellular to periplasm (4OH_TRZtex)
   4-Hydroxytriazolam [extracellular space] ⇌ 4-Hydroxytriazolam [periplasm]

105. 4-Hydroxyvoriconazole Glucuronide diffusion extracellular to periplasm (4OH_VCZ_GLCtex)
   4-Hydroxyvoriconazole Glucuronide [extracellular space] ⇌ 4-Hydroxyvoriconazole Glucuronide [periplasm]

106. Glucuronate transport in via proton symport 4-Hydroxyvoriconazole Glucuronide, periplasmatic (4OH_VCZ_GLCt2pp)
   4-Hydroxyvoriconazole Glucuronide [periplasm] + H+ [periplasm] → 4-Hydroxyvoriconazole Glucuronide [cytosol] + H+ [cytosol]

107. beta-glucuronidase reaction product export 4-Hydroxyvoriconazole, periplasmatic (4OH_VCZtepp)
   4-Hydroxyvoriconazole [cytosol] → 4-Hydroxyvoriconazole [periplasm]

108. 4-Hydroxyvoriconazole diffusion extracellular to periplasm (4OH_VCZtex)
   4-Hydroxyvoriconazole [extracellular space] ⇌ 4-Hydroxyvoriconazole [periplasm]

109. 5-aminosalicylic acid (Mesalamine) diffusion extracellular to periplasm (5ASAtex)
   5-Aminosalicylic Acid (Mesalamine) [extracellular space] ⇌ 5-Aminosalicylic Acid (Mesalamine) [periplasm]

110. 5-aminosalicylic acid permease, periplasmatic (5ASAppp)
   5-Aminosalicylic Acid (Mesalamine) [periplasm] ⇌ 5-Aminosalicylic Acid (Mesalamine) [cytosol]

111. 5-Fluorouracil diffusion extracellular to periplasm (5FURAtex)
   5-Fluorouracil [extracellular space] ⇌ 5-Fluorouracil [periplasm]

112. 5-Fluorouracil transport via Faciliated Diffusion, periplasmatic (5FURAtpp)
   5-Fluorouracil [periplasm] ⇌ 5-Fluorouracil [cytosol]

113. 5-Methyltetrahydrofolate diffusion extracellular to periplasm (5MTHFtex)
   5-Methyltetrahydrofolate [extracellular space] ⇌ 5-Methyltetrahydrofolate [periplasm]

114. 5-hydroxy-fluvastatin-glucuronide diffusion extracellular to periplasm (5OHFVSGLUtex)
   5-hydroxy-fluvastatin-glucuronide [extracellular space] ⇌ 5-hydroxy-fluvastatin-glucuronide [periplasm]

115. Glucuronate transport in via proton symport 5-hydroxy-fluvastatin-glucuronide, periplasmatic (5OHFVSGLUt2pp)
   5-hydroxy-fluvastatin-glucuronide [periplasm] + H+ [periplasm] → 5-hydroxy-fluvastatin-glucuronide [cytosol] + H+ [cytosol]

116. beta-glucuronidase reaction product export 5-hydroxy-fluvastatin, periplasmatic (5OHFVStepp)
   5-hydroxy-fluvastatin [cytosol] → 5-hydroxy-fluvastatin [periplasm]

117. 5-hydroxy-fluvastatin diffusion extracellular to periplasm (5OHFVStex)
   5-hydroxy-fluvastatin [extracellular space] ⇌ 5-hydroxy-fluvastatin [periplasm]

118. 5-Hydroxy-Sulfapyridine-O-Glucuronide diffusion extracellular to periplasm (5OH_SULFP_GLCtex)
   5-Hydroxy-Sulfapyridine-O-Glucuronide [extracellular space] ⇌ 5-Hydroxy-Sulfapyridine-O-Glucuronide [periplasm]

119. Glucuronate transport in via proton symport 5-Hydroxy-Sulfapyridine-O-Glucuronide, periplasmatic (5OH_SULFP_GLCt2pp)
   5-Hydroxy-Sulfapyridine-O-Glucuronide [periplasm] + H+ [periplasm] → 5-Hydroxy-Sulfapyridine-O-Glucuronide [cytosol] + H+ [cytosol]

120. beta-glucuronidase reaction product export 5-Hydroxy-Sulfapyridine, periplasmatic (5OH_SULFPtepp)
   5-Hydroxy-Sulfapyridine [cytosol] → 5-Hydroxy-Sulfapyridine [periplasm]

121. 5-Hydroxy-Sulfapyridine diffusion extracellular to periplasm (5OH_SULFPtex)
   5-Hydroxy-Sulfapyridine [extracellular space] ⇌ 5-Hydroxy-Sulfapyridine [periplasm]

122. 6-beta-OH-gliclazide-glucuronide diffusion extracellular to periplasm (6BHGLZGLCtex)
   6-beta-OH-gliclazide-glucuronide [extracellular space] ⇌ 6-beta-OH-gliclazide-glucuronide [periplasm]

123. Glucuronate transport in via proton symport 6-beta-OH-gliclazide-glucuronide, periplasmatic (6BHGLZGLCt2pp)
   6-beta-OH-gliclazide-glucuronide [periplasm] + H+ [periplasm] → 6-beta-OH-gliclazide-glucuronide [cytosol] + H+ [cytosol]

124. beta-glucuronidase reaction product export 6-beta-OH-gliclazide, periplasmatic (6BHGLZtepp)
   6-beta-OH-gliclazide [cytosol] → 6-beta-OH-gliclazide [periplasm]

125. 6-beta-OH-gliclazide diffusion extracellular to periplasm (6BHGLZtex)
   6-beta-OH-gliclazide [extracellular space] ⇌ 6-beta-OH-gliclazide [periplasm]

126. 6-hydroxy-fluvastatin-glucuronide diffusion extracellular to periplasm (6OHFVSGLUtex)
   6-hydroxy-fluvastatin-glucuronide [extracellular space] ⇌ 6-hydroxy-fluvastatin-glucuronide [periplasm]

127. Glucuronate transport in via proton symport 6-hydroxy-fluvastatin-glucuronide, periplasmatic (6OHFVSGLUt2pp)
   6-hydroxy-fluvastatin-glucuronide [periplasm] + H+ [periplasm] → 6-hydroxy-fluvastatin-glucuronide [cytosol] + H+ [cytosol]

128. beta-glucuronidase reaction product export 6-hydroxy-fluvastatin, periplasmatic (6OHFVStepp)
   6-hydroxy-fluvastatin [cytosol] → 6-hydroxy-fluvastatin [periplasm]

129. 6-hydroxy-fluvastatin diffusion extracellular to periplasm (6OHFVStex)
   6-hydroxy-fluvastatin [extracellular space] ⇌ 6-hydroxy-fluvastatin [periplasm]

130. 7-Aminoclonazepam diffusion extracellular to periplasm (7A_CZPtex)
   7-Aminoclonazepam [extracellular space] ⇌ 7-Aminoclonazepam [periplasm]

131. 7-beta-OH-gliclazide-glucuronide diffusion extracellular to periplasm (7BHGLZGLCtex)
   7-beta-OH-gliclazide-glucuronide [extracellular space] ⇌ 7-beta-OH-gliclazide-glucuronide [periplasm]

132. Glucuronate transport in via proton symport (in),7-beta-OH-gliclazide-glucuronide, periplasmatic (7BHGLZGLCt2pp)
   7-beta-OH-gliclazide-glucuronide [periplasm] + H+ [periplasm] → 7-beta-OH-gliclazide-glucuronide [cytosol] + H+ [cytosol]

133. beta-glucuronidase reaction product export,7-beta-OH-gliclazide, periplasmatic (7BHGLZtepp)
   7-beta-OH-gliclazide [cytosol] → 7-beta-OH-gliclazide [periplasm]

134. 7-beta-OH-gliclazide diffusion extracellular to periplasm (7BHGLZtex)
   7-beta-OH-gliclazide [extracellular space] ⇌ 7-beta-OH-gliclazide [periplasm]

135. 7-Dehydrochenodeoxycholate diffusion extracellular to periplasm (7DHCDCHOLtex)
   7-Dehydrochenodeoxycholate [extracellular space] ⇌ 7-Dehydrochenodeoxycholate [periplasm]

136. 3alpha,12alpha-Dihydroxy-7-oxo-5beta-cholanate diffusion extracellular to periplasm (7OCHOLATEtex)
   3alpha,12alpha-Dihydroxy-7-oxo-5beta-cholanate [extracellular space] ⇌ 3alpha,12alpha-Dihydroxy-7-oxo-5beta-cholanate [periplasm]

137. Bile acid transport, 7-Dehydrocholate, periplasmatic (BIACt4pp)
   3alpha,12alpha-Dihydroxy-7-oxo-5beta-cholanate [periplasm] + H+ [periplasm] ⇌ 3alpha,12alpha-Dihydroxy-7-oxo-5beta-cholanate [cytosol] + H+ [cytosol]

138. 7-hydroxy-Efavirenz Glucuronide diffusion extracellular to periplasm (7OH_EFV_GLCtex)
   7-hydroxy-Efavirenz Glucuronide [extracellular space] ⇌ 7-hydroxy-Efavirenz Glucuronide [periplasm]

139. Glucuronate transport in via proton symport 7-hydroxy-Efavirenz Glucuronide, periplasmatic (7OH_EFV_GLCt2pp)
   7-hydroxy-Efavirenz Glucuronide [periplasm] + H+ [periplasm] → 7-hydroxy-Efavirenz Glucuronide [cytosol] + H+ [cytosol]

140. beta-glucuronidase reaction product export 7-hydroxy-Efavirenz, periplasmatic (7OH_EFVtepp)
   7-hydroxy-Efavirenz [cytosol] → 7-hydroxy-Efavirenz [periplasm]

141. 7-hydroxy-Efavirenz diffusion extracellular to periplasm (7OH_EFVtex)
   7-hydroxy-Efavirenz [extracellular space] ⇌ 7-hydroxy-Efavirenz [periplasm]

142. 8,14-Dihydroxyefavirenz Glucuronide diffusion extracellular to periplasm (814DIOH_EFV_GLCtex)
   8,14-Dihydroxyefavirenz Glucuronide [extracellular space] ⇌ 8,14-Dihydroxyefavirenz Glucuronide [periplasm]

143. Glucuronate transport in via proton symport 8 14-Dihydroxyefavirenz Glucuronide, periplasmatic (814DIOH_EFV_GLCt2pp)
   8,14-Dihydroxyefavirenz Glucuronide [periplasm] + H+ [periplasm] → 8,14-Dihydroxyefavirenz Glucuronide [cytosol] + H+ [cytosol]

144. beta-glucuronidase reaction product export 8 14-Dihydroxyefavirenz, periplasmatic (814DIOH_EFVtepp)
   8,14-Dihydroxyefavirenz [cytosol] → 8,14-Dihydroxyefavirenz [periplasm]

145. 8,14-Dihydroxyefavirenz diffusion extracellular to periplasm (814DIOH_EFVtex)
   8,14-Dihydroxyefavirenz [extracellular space] ⇌ 8,14-Dihydroxyefavirenz [periplasm]

146. 8-hydroxy-Efavirenz Glucuronide diffusion extracellular to periplasm (8OH_EFV_GLCtex)
   8-hydroxy-Efavirenz Glucuronide [extracellular space] ⇌ 8-hydroxy-Efavirenz Glucuronide [periplasm]

147. Glucuronate transport in via proton symport 8-hydroxy-Efavirenz Glucuronide, periplasmatic (8OH_EFV_GLCt2pp)
   8-hydroxy-Efavirenz Glucuronide [periplasm] + H+ [periplasm] → 8-hydroxy-Efavirenz Glucuronide [cytosol] + H+ [cytosol]

148. beta-glucuronidase reaction product export 8-hydroxy-Efavirenz, periplasmatic (8OH_EFVtepp)
   8-hydroxy-Efavirenz [cytosol] → 8-hydroxy-Efavirenz [periplasm]

149. 8-hydroxy-Efavirenz diffusion extracellular to periplasm (8OH_EFVtex)
   8-hydroxy-Efavirenz [extracellular space] ⇌ 8-hydroxy-Efavirenz [periplasm]

150. N-Acetyl-5-Aminosalicylic Acid permease, periplasmatic (AC5ASAppp)
   N-Acetyl-5-Aminosalicylic Acid [cytosol] ⇌ N-Acetyl-5-Aminosalicylic Acid [periplasm]

151. N-Acetyl-5-Aminosalicylic Acid diffusion extracellular to periplasm (AC5ASAtex)
   N-Acetyl-5-Aminosalicylic Acid [extracellular space] ⇌ N-Acetyl-5-Aminosalicylic Acid [periplasm]

152. acetoacetate diffusion extracellular to periplasm (ACACtex)
   Acetoacetate [extracellular space] ⇌ Acetoacetate [periplasm]

153. Acetoacetate Transport via Proton Symport, periplasmatic (ACACt2pp)
   Acetoacetate [periplasm] + H+ [periplasm] ⇌ Acetoacetate [cytosol] + H+ [cytosol]

154. acetaldehyde diffusion extracellular to periplasm (ACALDtex)
   Acetaldehyde [extracellular space] ⇌ Acetaldehyde [periplasm]

155. Acetaldehyde Reversible Transport, periplasmatic (ACALDtpp)
   Acetaldehyde [periplasm] ⇌ Acetaldehyde [cytosol]

156. N-acetyl-D-glucosamine diffusion extracellular to periplasm (ACGAMtex)
   N-acetyl-D-glucosamine [extracellular space] ⇌ N-acetyl-D-glucosamine [periplasm]

157. N-Acetyl-D-glucosamine transport via PEP:Pyr PTS, periplasmatic (ACGAptspp)
   N-acetyl-D-glucosamine [periplasm] + Phosphoenolpyruvate [cytosol] → N-acetyl-D-glucosamine 6-phosphate(2-) [cytosol] + Pyruvate [cytosol]

158. N-Acetylisoniazid permease, periplasmatic (ACISNZDppp)
   N-Acetylisoniazid [cytosol] ⇌ N-Acetylisoniazid [periplasm]

159. N-Acetylisoniazid diffusion extracellular to periplasm (ACISNZDtex)
   N-Acetylisoniazid [extracellular space] ⇌ N-Acetylisoniazid [periplasm]

160. Acetaminophen glucuronide diffusion extracellular to periplasm (ACMPGLUtex)
   Acetaminophen glucuronide [extracellular space] ⇌ Acetaminophen glucuronide [periplasm]

161. Glucuronate transport in via proton symport Acetaminophen glucuronide, periplasmatic (ACMPGLUt2pp)
   Acetaminophen glucuronide [periplasm] + H+ [periplasm] → Acetaminophen glucuronide [cytosol] + H+ [cytosol]

162. Acetaminophen Glucuronide diffusion extracellular to periplasm (ACMP_GLCtex)
   Acetaminophen Glucuronide [extracellular space] ⇌ Acetaminophen Glucuronide [periplasm]

163. Glucuronate transport in via proton symport Acetaminophen Glucuronide, periplasmatic (ACMP_GLCt2pp)
   Acetaminophen Glucuronide [periplasm] + H+ [periplasm] → Acetaminophen Glucuronide [cytosol] + H+ [cytosol]

164. beta-glucuronidase reaction product export Acetaminophen, periplasmatic (ACMPtepp)
   acetaminophen/ paracetamol [cytosol] → acetaminophen/ paracetamol [periplasm]

165. acetaminophen/ paracetamol diffusion extracellular to periplasm (ACMPtex)
   acetaminophen/ paracetamol [extracellular space] ⇌ acetaminophen/ paracetamol [periplasm]

166. Acetyl 4-Aminobenzoylglycine Glucuronide diffusion extracellular to periplasm (AC_AMN_B_GLY_GLCtex)
   Acetyl 4-Aminobenzoylglycine Glucuronide [extracellular space] ⇌ Acetyl 4-Aminobenzoylglycine Glucuronide [periplasm]

167. Glucuronate transport in via proton symport Acetyl 4-Aminobenzoylglycine Glucuronide, periplasmatic (AC_AMN_B_GLY_GLCt2pp)
   Acetyl 4-Aminobenzoylglycine Glucuronide [periplasm] + H+ [periplasm] → Acetyl 4-Aminobenzoylglycine Glucuronide [cytosol] + H+ [cytosol]

168. beta-glucuronidase reaction product export Acetyl 4-Aminobenzoylglycine, periplasmatic (AC_AMN_B_GLYtepp)
   Acetyl 4-Aminobenzoylglycine [cytosol] → Acetyl 4-Aminobenzoylglycine [periplasm]

169. Acetyl 4-Aminobenzoylglycine diffusion extracellular to periplasm (AC_AMN_B_GLYtex)
   Acetyl 4-Aminobenzoylglycine [extracellular space] ⇌ Acetyl 4-Aminobenzoylglycine [periplasm]

170. acetate diffusion extracellular to periplasm (ACtex)
   Acetate [extracellular space] ⇌ Acetate [periplasm]

171. acetate transporter, periplasmatic (ACtrpp)
   Acetate [periplasm] ⇌ Acetate [cytosol]

172. Adenosine diffusion extracellular to periplasm (ADNtex)
   Adenosine [extracellular space] ⇌ Adenosine [periplasm]

173. Adenosine Transport Cnt3, periplasmatic (ADNCNT3tcpp)
   Adenosine [periplasm] + H+ [periplasm] ⇌ Adenosine [cytosol] + H+ [cytosol]

174. Adenosylcobalamin diffusion extracellular to periplasm (ADOCBLtex)
   Adenosylcobalamin [extracellular space] ⇌ Adenosylcobalamin [periplasm]

175. Adenosylcobalamin transport via ABC system, periplasmatic (ADOCBLabcpp)
   Adenosylcobalamin [periplasm] + ATP [cytosol] + H2O [cytosol] → Adenosylcobalamin [cytosol] + ADP [cytosol] + H+ [cytosol] + phosphate [cytosol]

176. Release of B12 by SIMPle Diffusion, periplasmatic (CBLTDepp)
   Adenosylcobalamin [cytosol] → Adenosylcobalamin [periplasm]

177. 2-Oxoglutarate diffusion extracellular to periplasm (AKGtex)
   2-Oxoglutarate [extracellular space] ⇌ 2-Oxoglutarate [periplasm]